One subsystem of bin_026 (David-Lee86/min-com-choc), a genome-scale metabolic model of an organism or community that the file does not name: 4 reactions and 8 genes.

1. L-lysyl-D-alanine carboxypeptidase
   L-alanyl-γ-D-glutamyl-meso-2,6-diaminopimeloyl-D-alanine + H2O → L-alanyl-γ-D-glutamyl-meso-diaminopimelate + D-alanine  (cytosol)
   Genes: (bin_026_contig276_3180_3668_+) or (bin_026_contig264_3692_4231_-) or (bin_026_contig44_860_1441_+) or (bin_026_contig264_4243_4467_-)

2. RXN0-961
   L-alanyl-γ-D-glutamyl-meso-diaminopimelate + H2O → L-alanyl-D-glutamate + meso-diaminopimelate  (cytosol)

3. L-alanyl-gamma-glutamate epimerase
   L-alanyl-D-glutamate → L-alanyl-L-glutamate  (cytosol)
   Genes: (bin_026_contig45_2867_3550_+) or (bin_026_contig46_17354_17614_+) or (bin_026_contig46_16633_17316_+) or (bin_026_contig45_3588_3857_+)

4. L-alanyl-gamma-L-glutamate peptidase
   L-alanyl-L-glutamate + H2O → L-alanine + L-glutamate  (cytosol)

Genes: bin_026_contig276_3180_3668_+, bin_026_contig264_3692_4231_-, bin_026_contig44_860_1441_+, bin_026_contig264_4243_4467_-, bin_026_contig45_2867_3550_+, bin_026_contig46_17354_17614_+, bin_026_contig46_16633_17316_+, bin_026_contig45_3588_3857_+

Subsystem: muropeptide degradation